Biosynthesis of steroids in an organism that the file does not name
Subsystem of OptFlux repository model iRC1080, a genome-scale metabolic model of an organism that the file does not name. It holds 51 reactions and 31 genes.

1. 1-deoxy-D-xylulose-5-phosphate synthase (DXS), EC 2.2.1.7
   D-glyceraldehyde 3-phosphate + H+ + Pyruvate -> CO2 + 1-Deoxy-D-xylulose 5-phosphate  (chloroplast)
   Genes: CRv4_Au5.s7.g14558.t1

2. 1-deoxy-D-xylulose-5-phosphate reductoisomerase (DXRI), EC 1.1.1.267
   1-Deoxy-D-xylulose 5-phosphate + H+ + NADPH <-> 2-C-Methyl-D-erythritol 4-phosphate + NADP+  (chloroplast)
   Genes: CRv4_Au5.s12.g3984.t1

3. 2-C-methyl-D-erythritol 4-phosphate cytidylyltransferase (CMS), EC 2.7.7.60
   2-C-Methyl-D-erythritol 4-phosphate + CTP <-> 4-(Cytidine 5'-diphospho)-2-C-methyl-D-erythritol + Diphosphate  (chloroplast)
   Genes: CRv4_Au5.s1.g2318.t1

4. 4-(cytidine 5'-diphospho)-2-C-methyl-D-erythritol kinase (CMK), EC 2.7.1.148
   4-(Cytidine 5'-diphospho)-2-C-methyl-D-erythritol + ATP -> ADP + H+ + 2-Phospho-4-(cytidine 5'-diphospho)-2-C-methyl-D-erythritol  (chloroplast)
   Genes: CRv4_Au5.s2.g9701.t1

5. 2-C-methyl-D-erythritol 2,4-cyclodiphosphate synthase (MCS), EC 4.6.1.12
   2-Phospho-4-(cytidine 5'-diphospho)-2-C-methyl-D-erythritol <-> 2-C-Methyl-D-erythritol 2,4-cyclodiphosphate + CMP  (chloroplast)
   Genes: CRv4_Au5.s12.g3144.t1

6. 4-hydroxy-3-methylbut-2-en-1-yl diphosphate synthase (HDS), EC 1.17.4.3
   2-C-Methyl-D-erythritol 2,4-cyclodiphosphate + Protein dithiol <-> H+ + 1-Hydroxy-2-methyl-2-butenyl 4-diphosphate + H2O + Protein disulfide  (chloroplast)
   Genes: CRv4_Au5.s12.g2885.t1

7. isopentenyl-diphosphate synthase (IDS1), EC 1.17.1.2
   H+ + 1-Hydroxy-2-methyl-2-butenyl 4-diphosphate + NADPH -> H2O + Isopentenyl diphosphate + NADP+  (chloroplast)
   Genes: CRv4_Au5.s8.g14922.t1

8. farnesyl pyrophosphate synthase, chloroplast (FPPSh), EC 2.5.1.10
   Geranyl diphosphate + Isopentenyl diphosphate -> trans,trans-Farnesyl diphosphate + H+ + Diphosphate  (chloroplast)
   Genes: CRv4_Au5.s3.g11293.t1

9. geranylgeranyl diphosphate synthase (GGPS)
   trans,trans-Farnesyl diphosphate + Isopentenyl diphosphate -> Geranylgeranyl diphosphate + H+ + Diphosphate  (chloroplast)
   Genes: CRv4_Au5.s12.g2763.t1

10. geranylgeranyl diphosphate reductase (GGDR), EC 1.3.1.83
   Geranylgeranyl diphosphate + 3 H+ + 3 NADPH <-> 3 NADP+ + Phytyl diphosphate  (chloroplast)
   Genes: CRv4_Au5.s1.g1986.t1

11. homogentisate phytyltransferase (HPT), EC 2.5.1.115
   Homogentisate + Phytyl diphosphate -> CO2 + 2-Methyl-6-phytylquinol + Diphosphate  (chloroplast)

12. 2-methyl-6-phytylquinol methyltransferase (MPQMT), EC 2.1.1.295
   S-Adenosyl-L-methionine + 2-Methyl-6-phytylquinol <-> S-Adenosyl-L-homocysteine + 2,3-Dimethyl-5-phytylquinol + H+  (chloroplast)
   Genes: CRv4_Au5.s14.g5567.t1

13. tocopherol cyclase (gamma) (TCYG), EC 5.5.1.24
   2,3-Dimethyl-5-phytylquinol -> gamma-Tocopherol  (chloroplast)
   Genes: CRv4_Au5.s1.g1248.t1

14. gamma-tocopherol methyltransferase (TMTG), EC 2.1.1.95
   S-Adenosyl-L-methionine + gamma-Tocopherol -> S-Adenosyl-L-homocysteine + alpha-Tocopherol + H+  (chloroplast)
   Genes: CRv4_Au5.s9.g15342.t1

15. tocopherol cyclase (delta) (TCYD), EC 5.5.1.24
   2-Methyl-6-phytylquinol -> delta-Tocopherol  (chloroplast)
   Genes: CRv4_Au5.s1.g1248.t1

16. delta-tocopherol methyltransferase (TMTD), EC 2.1.1.95
   S-Adenosyl-L-methionine + delta-Tocopherol -> S-Adenosyl-L-homocysteine + beta-Tocopherol + H+  (chloroplast)
   Genes: CRv4_Au5.s9.g15342.t1

17. beta-tocopherol methyltransferase (TMTB)
   S-Adenosyl-L-methionine + beta-Tocopherol -> S-Adenosyl-L-homocysteine + alpha-Tocopherol + H+  (chloroplast)

18. geranyl pyrophosphate synthase, chloroplast (GPPSh), EC 2.5.1.1
   Dimethylallyl diphosphate + Isopentenyl diphosphate -> Geranyl diphosphate + H+ + Diphosphate  (chloroplast)
   Genes: CRv4_Au5.s12.g2763.t1

19. isopentenyl-diphosphate Delta-isomerase, chloroplast (IDIh), EC 5.3.3.2
   Isopentenyl diphosphate -> Dimethylallyl diphosphate  (chloroplast)
   Genes: CRv4_Au5.s44.g11901.t1

20. dimethylallyl-diphosphate synthase (IDS2), EC 1.17.1.2
   H+ + 1-Hydroxy-2-methyl-2-butenyl 4-diphosphate + NADPH -> Dimethylallyl diphosphate + H2O + NADP+  (chloroplast)
   Genes: CRv4_Au5.s8.g14922.t1

21. isopentenyl-diphosphate Delta-isomerase (IDI)
   Isopentenyl diphosphate -> Dimethylallyl diphosphate  (cytosol)
   Genes: CRv4_Au5.s8.g15097.t1 or CRv4_Au5.s44.g11901.t1

22. geranyl pyrophosphate synthase (GPPS)
   Dimethylallyl diphosphate + Isopentenyl diphosphate -> Geranyl diphosphate + Diphosphate  (cytosol)
   Genes: CRv4_Au5.s12.g2763.t1

23. farnesyl pyrophosphate synthase (FPPS)
   Geranyl diphosphate + Isopentenyl diphosphate -> trans,trans-Farnesyl diphosphate + Diphosphate  (cytosol)
   Genes: CRv4_Au5.s3.g11293.t1

24. presqualene-diphosphate synthase (PSPPS), EC 2.5.1.103, 2.5.1.21, 2.5.1.96
   2 trans,trans-Farnesyl diphosphate -> Diphosphate + Presqualene diphosphate  (cytosol)
   Genes: CRv4_Au5.s3.g10656.t1

25. squalene synthase (SS), EC 1.3.1.96, 2.5.1.21
   H+ + NADPH + Presqualene diphosphate -> NADP+ + Diphosphate + Squalene  (cytosol)
   Genes: CRv4_Au5.s3.g10656.t1

26. squalene monooxygenase (SMO), EC 1.14.13.132, 1.14.14.17, 1.14.99.7
   H+ + NADPH + O2 + Squalene <-> H2O + NADP+ + (S)-Squalene-2,3-epoxide  (cytosol)
   Genes: CRv4_Au5.s15.g5960.t1

27. cycloartenol synthase (CAS), EC 5.4.99.8
   (S)-Squalene-2,3-epoxide <-> Cycloartenol  (cytosol)
   Genes: CRv4_Au5.s1.g1194.t1

28. cycloartenol 24-C-methyltransferase (CYARTMT), EC 2.1.1.142, 2.1.1.41
   S-Adenosyl-L-methionine + Cycloartenol <-> S-Adenosyl-L-homocysteine + H+ + 24-Methylenecycloartanol  (cytosol)
   Genes: CRv4_Au5.s12.g3146.t1

29. cycloeucalenol synthase (CYEUOLS)
   2 H+ + 24-Methylenecycloartanol + NADPH + 2 O2 <-> Cycloeucalenol + Formate + 2 H2O + NADP+  (cytosol)

30. cycloeucalenol cycloisomerase (CYEUOLCYCI), EC 5.5.1.9
   Cycloeucalenol <-> Obtusifoliol  (cytosol)
   Genes: CRv4_Au5.s16.g6208.t1

31. obtusifoliol,NADPH:oxygen oxidoreductase (14-methyl cleaving) (OBFOOLOR), EC 1.14.13.70
   2 H+ + 3 NADPH + 3 O2 + Obtusifoliol -> Formate + 4 H2O + 4alpha-Methyl-5alpha-ergosta-8,14,24(28)-trien-3beta-ol + 3 NADP+  (cytosol)
   Genes: CRv4_Au5.s2.g8646.t1

32. 4alpha-methylzymosterol demethylase (4MZYMDM)
   4alpha-Methylzymosterol + 2 H+ + NADPH + 2 O2 <-> Formate + 2 H2O + NADP+ + Zymosterol  (cytosol)

33. lanosterol,NADPH:oxygen oxidoreductase (14-methyl cleaving) (LNS14DM)
   2 H+ + Lanosterol + 3 NADPH + 3 O2 <-> 4,4-Dimethyl-5alpha-cholesta-8,14,24-trien-3beta-ol + Formate + 4 H2O + 3 NADP+  (cytosol)
   Genes: CRv4_Au5.s2.g8646.t1

34. 4,4-dimethyl-5alpha-cholesta-8,24-dien-3beta-ol:NADP+ D14-oxidoreductase (44MZYMOR)
   4,4-Dimethyl-5alpha-cholesta-8,14,24-trien-3beta-ol + H+ + NADPH <-> 4,4-dimethyl-5alpha-cholesta-8,24-dien-3beta-ol + NADP+  (cytosol)
   Genes: CRv4_Au5.s2.g8341.t1

35. 4,4-dimethyl-5alpha-cholesta-8,24-dien-3beta-ol monooxygenase (44MZYMMO)
   4,4-dimethyl-5alpha-cholesta-8,24-dien-3beta-ol + 2 H+ + 3 NADPH + 3 O2 <-> 4alpha-Methylzymosterol-4-carboxylate + 4 H2O + 3 NADP+  (cytosol)
   Genes: CRv4_Au5.s2.g8869.t1

36. 4alpha-methylzymosterol-4-carboxylate 3-dehydrogenase (decarboxylating) (4MZYMCODH)
   4alpha-Methylzymosterol-4-carboxylate + NADP+ -> 3-Keto-4-methylzymosterol + CO2 + NADPH  (cytosol)
   Genes: CRv4_Au5.s12.g3440.t1

37. 4alpha-methylzymosterol reductase (4MZYMR)
   3-Keto-4-methylzymosterol + 2 H2O + NADP+ <-> 4alpha-Methylzymosterol + H+ + NADPH + O2  (cytosol)

38. delta8,24-cholestadien-3beta-ol delta7-delta8-isomerase (CHLSTI), EC 5.3.3.5
   Zymosterol -> 5alpha-Cholesta-7,24-dien-3beta-ol  (cytosol)
   Genes: CRv4_Au5.s12.g4221.t1 or CRv4_Au5.s12.g4222.t1

39. 5alpha-cholesta-7,24-dien-3beta-ol D24-reductase (CHLSTR), EC 1.3.1.72
   5alpha-Cholesta-7,24-dien-3beta-ol + H+ + NADPH -> Lathosterol + NADP+  (cytosol)

40. lathosterol, NADPH:oxygen 5-oxidoreductase (LTHSTRLOR), EC 1.14.21.6
   H+ + Lathosterol + NADPH + O2 -> Cholesta-5,7-dien-3beta-ol + 2 H2O + NADP+  (cytosol)
   Genes: CRv4_Au5.s16.g6338.t1

41. vitamin D3 synthesis (non-enzymatic, UV-light requiring) (VITD3S)
   Cholesta-5,7-dien-3beta-ol + photon (281 to 306 nm, UVB) -> Vitamin D3  (cytosol)

42. calcidiol synthase (CADS)
   Reduced ferredoxin + O2 + Vitamin D3 <-> 25-Hydroxyvitamin D3 + Oxidized ferredoxin + H2O  (cytosol)
   Genes: CRv4_Au5.s1.g1092.t1 or CRv4_Au5.s12.g2838.t1 or CRv4_Au5.s6.g13230.t1

43. calcidiol 1-monooxygenase (CADMO), EC 1.14.13.13
   25-Hydroxyvitamin D3 + H+ + NADPH + O2 <-> Calcitriol + H2O + NADP+  (cytosol)
   Genes: CRv4_Au5.s16.g6244.t1

44. 7-dehydrodesmosterol desaturase (DDSMSTOLD)
   5alpha-Cholesta-7,24-dien-3beta-ol + FAD <-> 7-Dehydrodesmosterol + FADH2  (cytosol)

45. 7-dehydroesmosterol reductase (DDSMSTOLR), EC 1.3.1.72
   7-Dehydrodesmosterol + H+ + NADPH -> Cholesta-5,7-dien-3beta-ol + NADP+  (cytosol)

46. desmosterol desaturase (DSMSTOLD)
   7-Dehydrodesmosterol + FADH2 <-> Desmosterol + FAD  (cytosol)

47. desmosterol reductase (DSMSTOLR), EC 1.3.1.72
   Desmosterol + H+ + NADPH -> Cholesterol + NADP+  (cytosol)

48. zymosterol reductase (ZYMSTR), EC 1.3.1.72
   H+ + NADPH + Zymosterol -> NADP+ + Zymostenol  (cytosol)

49. 5alpha-cholest-7-en-3beta-ol delta7-delta8-isomerase (CHLSTD78I), EC 5.3.3.5
   Zymostenol -> Lathosterol  (cytosol)
   Genes: CRv4_Au5.s12.g4221.t1 or CRv4_Au5.s12.g4222.t1

50. 4alpha-methyl-5alpha-ergosta-8,14,24(28)-trien-3beta-ol reductase (MERGTROLR), EC 1.3.1.70
   H+ + 4alpha-Methyl-5alpha-ergosta-8,14,24(28)-trien-3beta-ol + NADPH <-> 4alpha-Methylfecosterol + NADP+  (cytosol)
   Genes: CRv4_Au5.s2.g8341.t1

51. lanosterol synthase (LS)
   (S)-Squalene-2,3-epoxide <-> Lanosterol  (cytosol)